Lactobacillus plantarum strain RI-113 (Tjmoutinho/Lactobacillus): genome-scale metabolic model of Lactiplantibacillus plantarum
File 1590.384.xml in the GitHub repository Tjmoutinho/Lactobacillus.

The model has 1133 reactions, 1172 metabolites and 684 genes. Metabolites by compartment: cytosol 1071, extracellular 101.
The model file names no subsystems; reactions are grouped by the subsystem or pathway that their identifiers have in BiGG, VMH, KEGG or MetaCyc, so a group may be only a fragment of its pathway.

Subsystems (reactions, genes):
- Reactions with no subsystem: 289, 257
- Transport: 106, 116
- Exchange and demand reactions: 102, 0
- Purine metabolism: 49, 41
- Pyrimidine metabolism: 42, 40
- Glycolysis / Gluconeogenesis: 22, 44
- Arginine and proline metabolism: 21, 19
- Glycine, serine and threonine metabolism: 21, 28
- Fatty acid biosynthesis: 18, 5
- Cysteine and methionine metabolism: 17, 18
- Porphyrin and chlorophyll metabolism: 17, 4
- Galactose metabolism: 16, 21
- Phenylalanine, tyrosine and tryptophan biosynthesis: 16, 15
- Pentose phosphate pathway: 16, 23
- Alanine, aspartate and glutamate metabolism: 15, 22
- Histidine metabolism: 15, 16
- Amino sugar and nucleotide sugar metabolism: 15, 17
- Pentose and glucuronate interconversions: 13, 18
- Pantothenate and CoA biosynthesis: 11, 8
- One carbon pool by folate: 11, 7
- Folate biosynthesis: 10, 8
- Starch and sucrose metabolism: 10, 16
- Nicotinate and nicotinamide metabolism: 10, 14
- Glycerophospholipid metabolism: 10, 11
- Terpenoid backbone biosynthesis: 9, 13
- Pyruvate metabolism: 9, 18
- Fructose and mannose metabolism: 9, 12
- Propanoate metabolism: 8, 13
- Riboflavin metabolism: 8, 6
- Thiamine metabolism: 8, 7
- Glyoxylate and dicarboxylate metabolism: 8, 7
- Peptidoglycan biosynthesis: 7, 5
- Lysine biosynthesis: 7, 4
- Vitamin B6 metabolism: 7, 4
- Naphthalene degradation: 7, 6
- Ubiquinone and other terpenoid-quinone biosynthesis: 7, 8
- Primary bile acid biosynthesis: 6, 5
- Anthocyanin biosynthesis: 6, 1
- Glutathione metabolism: 5, 7
- Sphingolipid metabolism: 5, 6
- beta-Alanine metabolism: 4, 4
- Streptomycin biosynthesis: 4, 5
- Atrazine degradation: 4, 3
- Retinol metabolism: 4, 6
- Carbon fixation in photosynthetic organisms: 4, 8
- Tryptophan metabolism: 4, 3
- Glycerolipid metabolism: 4, 9
- Methane metabolism: 3, 5
- Phenylalanine metabolism: 3, 4
- Citrate cycle (TCA cycle): 3, 2
- Phosphonate and phosphinate metabolism: 3, 3
- Taurine and hypotaurine metabolism: 3, 5
- Geraniol degradation: 3, 1
- Steroid biosynthesis: 3, 1
- Lysine degradation: 3, 2
- Aminobenzoate degradation: 3, 2
- Valine, leucine and isoleucine degradation: 3, 1
- superpathway of chorismate metabolism: 3, 2
- Drug metabolism - cytochrome P450: 3, 5
- D-Glutamine and D-glutamate metabolism: 3, 3
- Limonene and pinene degradation: 2, 1
- Ascorbate and aldarate metabolism: 2, 2
- Inositol phosphate metabolism: 2, 1
- Arachidonic acid metabolism: 2, 1
- Ether lipid metabolism: 2, 1
- Polycyclic aromatic hydrocarbon degradation: 2, 1
- Chloroalkane and chloroalkene degradation: 2, 5
- Fatty Acid Degradation: 2, 5
- D-Alanine metabolism: 2, 2
- Carotenoid biosynthesis: 2, 2
- Glycosphingolipid biosynthesis - ganglio series: 2, 3
- Benzoate degradation: 2, 1
- Zeatin biosynthesis: 2, 1
- Drug metabolism - other enzymes: 2, 2
- Tyrosine metabolism: 2, 10
- Biosynthesis of siderophore group nonribosomal peptides: 1, 1
- S-adenosyl-L-methionine cycle I: 1, 1
- superpathway of purines degradation in plants: 1, 1
- homospermidine biosynthesis: 1, 1
- (aminomethyl)phosphonate degradation: 1, 1
- Tropane, piperidine and pyridine alkaloid biosynthesis: 1, 1
- 2-deoxy-D-glucose 6-phosphate degradation: 1, 1
- pyruvate fermentation to opines: 1, 1
- L-proline biosynthesis II (from arginine): 1, 4
- poly(ribitol phosphate) wall teichoic acid biosynthesis I (B. subtilis): 1, 1
- fructan biosynthesis: 1, 3
- glycerol degradation I: 1, 5
- citrate lyase activation: 1, 1
- Clavulanic acid biosynthesis: 1, 2
- Synthesis and degradation of ketone bodies: 1, 1
- Lipoic acid metabolism: 1, 2
- succinoglycan biosynthesis: 1, 2
- Flavone and flavonol biosynthesis: 1, 2
- Butanoate metabolism: 1, 1
- rubber biosynthesis: 1, 1
- Nitrogen metabolism: 1, 1
- sophoraflavanone G biosynthesis: 1, 1
- galactitol degradation: 1, 1
- glycerol degradation V: 1, 4
- heterolactic fermentation: 1, 2
- ATP biosynthesis: 1, 4
- Caprolactam degradation: 1, 1
- Lipopolysaccharide biosynthesis: 1, 1
- superpathway of methylglyoxal degradation: 1, 2
- aerobic respiration I (cytochrome c): 1, 1
- dibenzothiophene desulfurization: 1, 3
- lactose degradation II: 1, 2
- Cyanoamino acid metabolism: 1, 1
- ophiobolin F biosynthesis: 1, 3
- Metabolism of xenobiotics by cytochrome P450: 1, 5
- L-methionine salvage from L-homocysteine: 1, 1
- L-lysine biosynthesis V: 1, 1
- Sesquiterpenoid and triterpenoid biosynthesis: 1, 1
- superpathway of cytosolic glycolysis (plants), pyruvate dehydrogenase and TCA cycle: 1, 1
- Styrene degradation: 1, 1
- C5-Branched dibasic acid metabolism: 1, 1
- sedoheptulose bisphosphate bypass: 1, 3
- pentose phosphate pathway (oxidative branch) I: 1, 1
- superpathway of pentose and pentitol degradation: 1, 2
- L-leucine degradation I: 1, 0
- superpathway of ergosterol biosynthesis I: 1, 0
- enterobacterial common antigen biosynthesis: 1, 0
- L-isoleucine degradation I: 1, 0

Biomass reaction GramPositiveBiomass auto biomass: 41.2914 ATP + 0.00793966 NAD + 0.00793966 NADP + 0.00793966 CoA + 0.00793966 FAD + 0.00793966 Pyridoxal phosphate + 0.00793966 S-Adenosyl-L-methionine + 0.261005 L-Glutamate + 0.00793966 Heme + 0.00793966 Mn2+ + 0.409331 Glycine + 0.00793966 Zn2+ + 0.267561 L-Alanine + 0.0424026 GTP + 0.323695 L-Lysine + 0.148326 L-Aspartate + 0.00793966 GSH + 0.00793966 Sulfate + 0.193398 L-Arginine + 0.0261242 CTP + 0.261005 L-Glutamine + 0.216753 L-Serine + 0.00793966 TPP + 0.00793966 Cu2+ + 0.113498 L-Methionine + 0.0282247 UTP + 0.00793966 Ca2+ + 0.0544956 L-Tryptophan + 0.176189 L-Phenylalanine + 41.257 H+ + 0.11104 L-Tyrosine + 0.056954 L-Cysteine + 0.00793966 Tetrahydrofolate + 0.00793966 Cl- + 0.34746 L-Leucine + 0.014964 dATP + 0.00793966 Putrescine + 0.0819482 L-Histidine + 0.161028 L-Proline + 0.148326 L-Asparagine + 0.00793966 Co2+ + 0.307716 L-Valine + 0.186842 L-Threonine + 0.00793966 Calomide + 0.00793966 10-Formyltetrahydrofolate + 0.00793966 K+ + 0.00793966 Riboflavin + 0.011911 dGTP + 0.00793966 Mg + 0.00793966 Spermidine + 0.270429 L-Isoleucine + 0.00793966 5-Methyltetrahydrofolate + 0.011911 dCTP + 0.014964 TTP + 0.00793966 Siroheme + 0.00180606 Bactoprenyl diphosphate + 0.00793966 Fe2+ + 0.00793966 fe3 + 0.00180606 tcam + 0.00793966 ACP + 0.00793966 2-Demethylmenaquinone 8 + 0.00793966 Menaquinone 8 + 0.00858713 phosphatidylethanolamine dioctadecanoyl + 0.00858713 Phosphatidylglycerol dioctadecanoyl + 0.00793966 Ubiquinone-8 + 0.00180606 Peptidoglycan polymer (n subunits) + 0.00180606 glycerol teichoic acid (n=45), linked, unsubstituted + 0.00180606 glycerol teichoic acid (n=45), linked, D-ala substituted + 0.00180606 glycerol teichoic acid (n=45), linked, glucose substituted + 0.00858713 Diisoheptadecanoylphosphatidylethanolamine + 0.00858713 Dianteisoheptadecanoylphosphatidylethanolamine + 0.00858713 Diisoheptadecanoylphosphatidylglycerol + 0.00858713 Dianteisoheptadecanoylphosphatidylglycerol + 0.00180606 Stearoyllipoteichoic acid (n=24), linked, unsubstituted + 0.00180606 Isoheptadecanoyllipoteichoic acid (n=24), linked, unsubstituted + 0.00180606 Anteisoheptadecanoyllipoteichoic acid (n=24), linked, unsubstituted + 0.00180606 Stearoyllipoteichoic acid (n=24), linked, glucose substituted + 0.00180606 Isoheptadecanoyllipoteichoic acid (n=24), linked, glucose substituted + 0.00180606 Anteisoheptadecanoyllipoteichoic acid (n=24), linked, glucose substituted + 0.00180606 Stearoyllipoteichoic acid (n=24), linked, N-acetyl-D-glucosamine + 0.00180606 Isoheptadecanoyllipoteichoic acid (n=24), linked, N-acetyl-D-glucosamine + 0.00180606 Anteisoheptadecanoyllipoteichoic acid (n=24), linked, N-acetyl-D-glucosamine + 0.00180606 Stearoyllipoteichoic acid (n=24), linked, D-alanine substituted + 0.00180606 Isoheptadecanoyllipoteichoic acid (n=24), linked, D-alanine substituted + 0.00180606 Anteisoheptadecanoyllipoteichoic acid (n=24), linked, D-alanine substituted + 0.00858713 Stearoylcardiolipin (B. subtilis) + 0.00858713 Isoheptadecanoylcardiolipin (B. subtilis) + 0.00858713 Anteisoheptadecanoylcardiolipin (B. subtilis) + Protein biosynthesis + DNA replication + RNA transcription => 45.354 H2O + 41.257 ADP + 41.2491 Phosphate + 0.184896 PPi + 0.00793966 Dimethylbenzimidazole + 0.00793966 Cobinamide + Biomass + 0.00793966 apo-ACP + 0.00722423 Peptidoglycan polymer (n-1 subunits)